A KEGG organism pathway
Organism: Pyrococcus sp. ST04 (Prokaryotes > Archaea > Methanobacteriota > Pyrococcus) (part 1 of 2)
Derived from the reference map by orthology, which does not show that the pathway is active here.

Reaction sequence 1 (genes listed for only part of it):
1. Acetyl-CoA <=> Acetoacetyl-CoA. 2 Acetyl-CoA <=> CoA + Acetoacetyl-CoA (R00238, EC 2.3.1.9). Catalysed by acetyl-CoA C-acetyltransferase: Py04_1084.
2. Acetoacetyl-CoA + Acetyl-CoA <=> (S)-3-Hydroxy-3-methylglutaryl-CoA. (S)-3-Hydroxy-3-methylglutaryl-CoA + CoA <=> Acetyl-CoA + H2O + Acetoacetyl-CoA (R01978, EC 2.3.3.10). Catalysed by hydroxymethylglutaryl-CoA synthase: Py04_1083.
3. (S)-3-Hydroxy-3-methylglutaryl-CoA <=> (R)-Mevalonate. (R)-Mevalonate + CoA + 2 NADP+ <=> (S)-3-Hydroxy-3-methylglutaryl-CoA + 2 NADPH + 2 H+ (R02082, EC 1.1.1.34). Catalysed by hydroxymethylglutaryl-CoA reductase (NADPH): Py04_1729.
4. (R)-Mevalonate <=> (R)-5-Phosphomevalonate. ATP + (R)-Mevalonate <=> ADP + (R)-5-Phosphomevalonate (R02245, EC 2.7.1.36). Catalysed by mevalonate kinase: Py04_1518.
5. (R)-5-Phosphomevalonate <=> trans-Anhydromevalonate 5-phosphate. (R)-5-Phosphomevalonate <=> trans-Anhydromevalonate 5-phosphate + H2O (R12894, EC 4.2.1.182). Catalysed by phosphomecalonate degydratase small subunit: Py04_0661; phosphomecalonate degydratase large subunit: Py04_0662.
6. trans-Anhydromevalonate 5-phosphate <=> Isopentenyl phosphate. trans-Anhydromevalonate 5-phosphate <=> Isopentenyl phosphate + CO2 (R12895, EC 4.1.1.126). Catalysed by flavin prenyltransferase: Py04_1048; anhydromevalonate phosphate decarboxylase: Py04_0819.
7. From the product of step 3: (R)-Mevalonate <=> (R)-Mevalonate 3-phosphate. Reaction R10779. No gene is listed for this step.
8. (R)-Mevalonate 3-phosphate <=> (R)-Mevalonate 3,5-bisphosphate. Reaction R10780. No gene is listed for this step.
9. (R)-Mevalonate 3,5-bisphosphate <=> Isopentenyl phosphate. Reaction R10781. No gene is listed for this step.
10. Isopentenyl phosphate <=> Isopentenyl diphosphate. ATP + Isopentenyl phosphate <=> ADP + Isopentenyl diphosphate (R10093, EC 2.7.4.26). Catalysed by isopentenyl phosphate kinase: Py04_1517.
11. Isopentenyl diphosphate <=> Dimethylallyl diphosphate (R01123, EC 5.3.3.2). Catalysed by isopentenyl-diphosphate Delta-isomerase: Py04_1060.

Reaction sequence 2:
1. Phosphoenolpyruvate + D-Erythrose 4-phosphate <=> 2-Dehydro-3-deoxy-D-arabino-heptonate 7-phosphate. Phosphoenolpyruvate + D-Erythrose 4-phosphate + H2O <=> 2-Dehydro-3-deoxy-D-arabino-heptonate 7-phosphate + Orthophosphate (R01826, EC 2.5.1.54). Catalysed by 3-deoxy-7-phosphoheptulonate synthase: Py04_1628.
2. 2-Dehydro-3-deoxy-D-arabino-heptonate 7-phosphate <=> 3-Dehydroquinate. 2-Dehydro-3-deoxy-D-arabino-heptonate 7-phosphate <=> 3-Dehydroquinate + Orthophosphate (R03083, EC 4.2.3.4). Catalysed by 3-dehydroquinate synthase: Py04_1627.
3. 3-Dehydroquinate <=> 3-Dehydroshikimate. 3-Dehydroquinate <=> 3-Dehydroshikimate + H2O (R03084, EC 4.2.1.10). Catalysed by 3-dehydroquinate dehydratase I: Py04_1626.
4. 3-Dehydroshikimate <=> Shikimate. Shikimate + NADP+ <=> 3-Dehydroshikimate + NADPH + H+ (R02413, EC 1.1.1.25). Catalysed by shikimate dehydrogenase: Py04_1625.
5. Shikimate <=> Shikimate 3-phosphate. ATP + Shikimate <=> ADP + Shikimate 3-phosphate (R02412, EC 2.7.1.71). Catalysed by shikimate kinase: Py04_1624.
6. Shikimate 3-phosphate <=> 5-O-(1-Carboxyvinyl)-3-phosphoshikimate. Phosphoenolpyruvate + Shikimate 3-phosphate <=> Orthophosphate + 5-O-(1-Carboxyvinyl)-3-phosphoshikimate (R03460, EC 2.5.1.19). Catalysed by 3-phosphoshikimate 1-carboxyvinyltransferase: Py04_1616.
7. 5-O-(1-Carboxyvinyl)-3-phosphoshikimate <=> Chorismate. 5-O-(1-Carboxyvinyl)-3-phosphoshikimate <=> Chorismate + Orthophosphate (R01714, EC 4.2.3.5). Catalysed by chorismate synthase: Py04_1615.

Reaction sequence 3:
1. Chorismate <=> Anthranilate. Chorismate + Ammonia <=> Anthranilate + Pyruvate + H2O (R00985, EC 4.1.3.27). Catalysed by anthranilate synthase component I: Py04_1606; anthranilate synthase component II: Py04_1607. Alternatively: Chorismate + L-Glutamine <=> Anthranilate + Pyruvate + L-Glutamate (R00986, EC 4.1.3.27). Catalysed by anthranilate synthase component I: Py04_1606; anthranilate synthase component II: Py04_1607.
2. Anthranilate <=> N-(5-Phospho-D-ribosyl)anthranilate. N-(5-Phospho-D-ribosyl)anthranilate + Diphosphate <=> Anthranilate + 5-Phospho-alpha-D-ribose 1-diphosphate (R01073, EC 2.4.2.18). Catalysed by anthranilate phosphoribosyltransferase: Py04_1605.
3. N-(5-Phospho-D-ribosyl)anthranilate <=> 1-(2-Carboxyphenylamino)-1-deoxy-D-ribulose 5-phosphate (R03509, EC 5.3.1.24). Catalysed by phosphoribosylanthranilate isomerase: Py04_1608.
4. 1-(2-Carboxyphenylamino)-1-deoxy-D-ribulose 5-phosphate <=> Indoleglycerol phosphate. 1-(2-Carboxyphenylamino)-1-deoxy-D-ribulose 5-phosphate <=> Indoleglycerol phosphate + CO2 + H2O (R03508, EC 4.1.1.48). Catalysed by indole-3-glycerol phosphate synthase: Py04_1604.
5. Indoleglycerol phosphate <=> L-Tryptophan. L-Serine + Indoleglycerol phosphate <=> L-Tryptophan + D-Glyceraldehyde 3-phosphate + H2O (R02722, EC 4.2.1.20). Catalysed by tryptophan synthase alpha chain: Py04_1610; tryptophan synthase beta chain: Py04_1609; tryptophan synthase beta chain: Py04_1470.

Reaction sequence 4:
1. L-Aspartate <=> 4-Phospho-L-aspartate. ATP + L-Aspartate <=> ADP + 4-Phospho-L-aspartate (R00480, EC 2.7.2.4). Catalysed by aspartate kinase: Py04_1004, Py04_1005.
2. 4-Phospho-L-aspartate <=> L-Aspartate 4-semialdehyde. L-Aspartate 4-semialdehyde + Orthophosphate + NADP+ <=> 4-Phospho-L-aspartate + NADPH + H+ (R02291, EC 1.2.1.11). Catalysed by aspartate-semialdehyde dehydrogenase: Py04_1008.
3. L-Aspartate 4-semialdehyde <=> L-Homoserine. L-Homoserine + NAD+ <=> L-Aspartate 4-semialdehyde + NADH + H+ (R01773, EC 1.1.1.3). Catalysed by homoserine dehydrogenase: Py04_0786. Alternatively: L-Homoserine + NADP+ <=> L-Aspartate 4-semialdehyde + NADPH + H+ (R01775, EC 1.1.1.3). Catalysed by homoserine dehydrogenase: Py04_0786.
4. L-Homoserine <=> O-Phospho-L-homoserine. ATP + L-Homoserine <=> ADP + O-Phospho-L-homoserine (R01771, EC 2.7.1.39). Catalysed by homoserine kinase: Py04_1006.
5. O-Phospho-L-homoserine <=> L-Threonine. O-Phospho-L-homoserine + H2O <=> L-Threonine + Orthophosphate (R01466, EC 4.2.3.1). Catalysed by threonine synthase: Py04_1007, Py04_1345, Py04_1520.

Reaction sequence 5:
1. 3-Methyl-2-oxobutanoic acid + Acetyl-CoA <=> alpha-Isopropylmalate. alpha-Isopropylmalate + CoA <=> Acetyl-CoA + 3-Methyl-2-oxobutanoic acid + H2O (R01213, EC 2.3.3.13). Catalysed by 2-isopropylmalate synthase: Py04_0849, Py04_0853.
2. alpha-Isopropylmalate <=> (2R,3S)-3-Isopropylmalate. alpha-Isopropylmalate <=> 2-Isopropylmaleate + H2O (R03968, EC 4.2.1.33). Catalysed by 3-isopropylmalate/(R)-2-methylmalate dehydratase large subunit: Py04_0850, Py04_1640; 3-isopropylmalate/(R)-2-methylmalate dehydratase small subunit: Py04_0851, Py04_1639. Then: (2R,3S)-3-Isopropylmalate <=> 2-Isopropylmaleate + H2O (R04001, EC 4.2.1.33). Catalysed by 3-isopropylmalate/(R)-2-methylmalate dehydratase large subunit: Py04_0850, Py04_1640; 3-isopropylmalate/(R)-2-methylmalate dehydratase small subunit: Py04_0851, Py04_1639.
3. (2R,3S)-3-Isopropylmalate => 4-Methyl-2-oxopentanoate. (2R,3S)-3-Isopropylmalate + NAD+ <=> (2S)-2-Isopropyl-3-oxosuccinate + NADH + H+ (R04426, EC 1.1.1.85). Catalysed by 3-isopropylmalate dehydrogenase: Py04_0852. Then: 4-Methyl-2-oxopentanoate + CO2 <=> (2S)-2-Isopropyl-3-oxosuccinate (R01652). Non-enzymatic.

Reaction sequence 6:
1. D-Glucose 1-phosphate <=> dTDP-glucose. dTTP + D-Glucose 1-phosphate <=> Diphosphate + dTDP-glucose (R02328, EC 2.7.7.24). Catalysed by glucose-1-phosphate thymidylyltransferase: Py04_0455, Py04_0479; UDP-N-acetylglucosamine diphosphorylase / glucose-1-phosphate thymidylyltransferase / UDP-N-acetylgalactosamine diphosphorylase / glucosamine-1-phosphate N-acetyltransferase / galactosamine-1-phosphate N-acetyltransferase: Py04_0389.
2. dTDP-glucose <=> dTDP-4-oxo-6-deoxy-D-glucose. dTDP-glucose <=> dTDP-4-oxo-6-deoxy-D-glucose + H2O (R06513, EC 4.2.1.46). Catalysed by dTDP-glucose 4,6-dehydratase: Py04_0480.
3. dTDP-4-oxo-6-deoxy-D-glucose <=> dTDP-4-dehydro-beta-L-rhamnose (R06514, EC 5.1.3.13). Catalysed by dTDP-4-dehydrorhamnose 3,5-epimerase: Py04_0481.
4. dTDP-4-dehydro-beta-L-rhamnose <=> dTDP-L-rhamnose. dTDP-L-rhamnose + NADP+ <=> dTDP-4-dehydro-beta-L-rhamnose + NADPH + H+ (R02777, EC 1.1.1.133). Catalysed by dTDP-4-dehydrorhamnose reductase: Py04_0482.

Reaction sequence 7:
1. Dimethylallyl diphosphate + Isopentenyl diphosphate <=> Geranyl diphosphate. Dimethylallyl diphosphate + Isopentenyl diphosphate <=> Diphosphate + Geranyl diphosphate (R01658, EC 2.5.1.1). Catalysed by geranylgeranyl diphosphate synthase, type I: Py04_0783.
2. Geranyl diphosphate + Isopentenyl diphosphate <=> trans,trans-Farnesyl diphosphate. Geranyl diphosphate + Isopentenyl diphosphate <=> Diphosphate + trans,trans-Farnesyl diphosphate (R02003, EC 2.5.1.10). Catalysed by geranylgeranyl diphosphate synthase, type I: Py04_0783.
3. trans,trans-Farnesyl diphosphate + Isopentenyl diphosphate <=> Geranylgeranyl diphosphate. trans,trans-Farnesyl diphosphate + Isopentenyl diphosphate <=> Diphosphate + Geranylgeranyl diphosphate (R02061, EC 2.5.1.29). Catalysed by geranylgeranyl diphosphate synthase, type I: Py04_0783.

Reaction sequence 8 (genes listed for only part of it):
1. 5-Phospho-alpha-D-ribose 1-diphosphate <=> 1-(5-Phospho-D-ribosyl)-ATP. 1-(5-Phospho-D-ribosyl)-ATP + Diphosphate <=> ATP + 5-Phospho-alpha-D-ribose 1-diphosphate (R01071, EC 2.4.2.17). Catalysed by ATP phosphoribosyltransferase: Py04_1657; ATP phosphoribosyltransferase regulatory subunit: Py04_1658.
2. 1-(5-Phospho-D-ribosyl)-ATP <=> Phosphoribosyl-AMP. 1-(5-Phospho-D-ribosyl)-ATP + H2O <=> Phosphoribosyl-AMP + Diphosphate (R04035, EC 3.6.1.31). Catalysed by phosphoribosyl-AMP cyclohydrolase / phosphoribosyl-ATP pyrophosphohydrolase: Py04_1650.
3. Phosphoribosyl-AMP <=> 5-(5-Phospho-D-ribosylaminoformimino)-1-(5-phosphoribosyl)-imidazole-4-carboxamide. Phosphoribosyl-AMP + H2O <=> 5-(5-Phospho-D-ribosylaminoformimino)-1-(5-phosphoribosyl)-imidazole-4-carboxamide (R04037, EC 3.5.4.19). Catalysed by phosphoribosyl-AMP cyclohydrolase / phosphoribosyl-ATP pyrophosphohydrolase: Py04_1650.
4. 5-(5-Phospho-D-ribosylaminoformimino)-1-(5-phosphoribosyl)-imidazole-4-carboxamide <=> N-(5'-Phospho-D-1'-ribulosylformimino)-5-amino-1-(5''-phospho-D-ribosyl)-4-imidazolecarboxamide (R04640, EC 5.3.1.16). Catalysed by phosphoribosylformimino-5-aminoimidazole carboxamide ribotide isomerase: Py04_1652.
5. N-(5'-Phospho-D-1'-ribulosylformimino)-5-amino-1-(5''-phospho-D-ribosyl)-4-imidazolecarboxamide <=> D-erythro-1-(Imidazol-4-yl)glycerol 3-phosphate. N-(5'-Phospho-D-1'-ribulosylformimino)-5-amino-1-(5''-phospho-D-ribosyl)-4-imidazolecarboxamide + L-Glutamine <=> D-erythro-1-(Imidazol-4-yl)glycerol 3-phosphate + 1-(5'-Phosphoribosyl)-5-amino-4-imidazolecarboxamide + L-Glutamate (R04558, EC 4.3.2.10). Catalysed by imidazole glycerol-phosphate synthase subunit HisF: Py04_1651; imidazole glycerol-phosphate synthase subunit HisH: Py04_1653.
6. D-erythro-1-(Imidazol-4-yl)glycerol 3-phosphate <=> 3-(Imidazol-4-yl)-2-oxopropyl phosphate. D-erythro-1-(Imidazol-4-yl)glycerol 3-phosphate <=> 3-(Imidazol-4-yl)-2-oxopropyl phosphate + H2O (R03457, EC 4.2.1.19). Catalysed by imidazoleglycerol-phosphate dehydratase: Py04_1655.
7. 3-(Imidazol-4-yl)-2-oxopropyl phosphate <=> L-Histidinol phosphate. L-Histidinol phosphate + 2-Oxoglutarate <=> 3-(Imidazol-4-yl)-2-oxopropyl phosphate + L-Glutamate (R03243, EC 2.6.1.9). Catalysed by histidinol-phosphate aminotransferase: Py04_0445, Py04_1649.
8. L-Histidinol phosphate <=> L-Histidinol. Reaction R03013. No gene is listed for this step.
9. L-Histidinol <=> L-Histidinal. L-Histidinol + NAD+ <=> L-Histidinal + NADH + H+ (R03012, EC 1.1.1.23). Catalysed by histidinol dehydrogenase: Py04_1656.
10. L-Histidinal <=> L-Histidine. L-Histidinal + H2O + NAD+ <=> L-Histidine + NADH + H+ (R01163, EC 1.1.1.23). Catalysed by histidinol dehydrogenase: Py04_1656.

Reaction sequence 9 (genes listed for only part of it):
1. Pyruvate <=> (S)-2-Acetolactate. (S)-2-Acetolactate + CO2 <=> 2 Pyruvate (R00226, EC 2.2.1.6). Catalysed by acetolactate synthase I/II/III large subunit: Py04_0847; acetolactate synthase I/III small subunit: Py04_0997.
2. (S)-2-Acetolactate <=> 3-Hydroxy-3-methyl-2-oxobutanoic acid (R05071, EC 1.1.1.86). Catalysed by ketol-acid reductoisomerase: Py04_0848.
3. 3-Hydroxy-3-methyl-2-oxobutanoic acid <=> (R)-2,3-Dihydroxy-3-methylbutanoate. (R)-2,3-Dihydroxy-3-methylbutanoate + NADP+ <=> 3-Hydroxy-3-methyl-2-oxobutanoic acid + NADPH + H+ (R04440, EC 1.1.1.86). Catalysed by ketol-acid reductoisomerase: Py04_0848.
* Alternative to steps 2-3: (S)-2-Acetolactate => (R)-2,3-Dihydroxy-3-methylbutanoate. (R)-2,3-Dihydroxy-3-methylbutanoate + NADP+ <=> (S)-2-Acetolactate + NADPH + H+ (R04439, EC 1.1.1.86). Catalysed by ketol-acid reductoisomerase: Py04_0848.
4. (R)-2,3-Dihydroxy-3-methylbutanoate <=> 3-Methyl-2-oxobutanoic acid. (R)-2,3-Dihydroxy-3-methylbutanoate <=> 3-Methyl-2-oxobutanoic acid + H2O (R04441, EC 4.2.1.9). Catalysed by dihydroxy-acid dehydratase: Py04_0854.
5. 3-Methyl-2-oxobutanoic acid <=> L-Valine. Reaction R01214. No gene is listed for this step.
6. New starting compound: 2-Oxobutanoate <=> (S)-2-Aceto-2-hydroxybutanoate. Pyruvate + 2-Oxobutanoate <=> (S)-2-Aceto-2-hydroxybutanoate + CO2 (R08648, EC 2.2.1.6). Catalysed by acetolactate synthase I/II/III large subunit: Py04_0847; acetolactate synthase I/III small subunit: Py04_0997.
7. (S)-2-Aceto-2-hydroxybutanoate <=> (R)-3-Hydroxy-3-methyl-2-oxopentanoate (R05069, EC 1.1.1.86). Catalysed by ketol-acid reductoisomerase: Py04_0848.
8. (R)-3-Hydroxy-3-methyl-2-oxopentanoate <=> (R)-2,3-Dihydroxy-3-methylpentanoate. (R)-2,3-Dihydroxy-3-methylpentanoate + NADP+ <=> (R)-3-Hydroxy-3-methyl-2-oxopentanoate + NADPH + H+ (R05068, EC 1.1.1.86). Catalysed by ketol-acid reductoisomerase: Py04_0848.
9. (R)-2,3-Dihydroxy-3-methylpentanoate <=> (S)-3-Methyl-2-oxopentanoic acid. (R)-2,3-Dihydroxy-3-methylpentanoate <=> (S)-3-Methyl-2-oxopentanoic acid + H2O (R05070, EC 4.2.1.9). Catalysed by dihydroxy-acid dehydratase: Py04_0854.
10. (S)-3-Methyl-2-oxopentanoic acid <=> L-Isoleucine. Reaction R02199. No gene is listed for this step.

Reaction sequence 10 (genes listed for only part of it):
1. Ammonia <=> L-Glutamine. ATP + L-Glutamate + Ammonia <=> ADP + Orthophosphate + L-Glutamine (R00253, EC 6.3.1.2). Catalysed by glutamine synthetase: Py04_0623.
2. L-Glutamine <=> Carbamoyl phosphate. 2 ATP + L-Glutamine + HCO3- + H2O <=> 2 ADP + Orthophosphate + L-Glutamate + Carbamoyl phosphate (R00575, EC 6.3.5.5). Catalysed by carbamoyl-phosphate synthase large subunit: Py04_1601; carbamoyl-phosphate synthase small subunit: Py04_1602.
3. Carbamoyl phosphate <=> L-Citrulline. Carbamoyl phosphate + L-Ornithine <=> Orthophosphate + L-Citrulline (R01398, EC 2.1.3.3). Catalysed by ornithine carbamoyltransferase: Py04_0738.
4. L-Citrulline <=> N-(L-Arginino)succinate. ATP + L-Citrulline + L-Aspartate <=> AMP + Diphosphate + N-(L-Arginino)succinate (R01954, EC 6.3.4.5). Catalysed by argininosuccinate synthase: Py04_0362.
5. N-(L-Arginino)succinate <=> L-Arginine. N-(L-Arginino)succinate <=> Fumarate + L-Arginine (R01086, EC 4.3.2.1). Catalysed by argininosuccinate lyase: Py04_0363.
6. L-Arginine <=> CO2 + Ammonia. Reaction R13308. No gene is listed for this step.

Further reactions:
* L-Glutamate <=> L-Glutamyl-tRNA(Glu). tRNA(Glu) + L-Glutamate + ATP <=> L-Glutamyl-tRNA(Glu) + Diphosphate + AMP (R05578, EC 6.1.1.17). Catalysed by glutamyl-tRNA synthetase: Py04_1579.
* Protoporphyrinogen IX <=> Protoporphyrin. Protoporphyrinogen IX + 3 Quinone <=> Protoporphyrin + 3 Hydroquinone (R09489, EC 1.3.5.3). Catalysed by menaquinone-dependent protoporphyrinogen oxidase: Py04_0006.
* D-Ribulose 1,5-bisphosphate <=> 2-Phosphoglycolate + 3-Phospho-D-glycerate. D-Ribulose 1,5-bisphosphate + Oxygen <=> 3-Phospho-D-glycerate + 2-Phosphoglycolate (R03140, EC 4.1.1.39). Catalysed by ribulose-bisphosphate carboxylase large chain: Py04_1155.
* 2-Phosphoglycolate <=> Glycolate. 2-Phosphoglycolate + H2O <=> Glycolate + Orthophosphate (R01334, EC 3.1.3.18). Catalysed by phosphoglycolate phosphatase: Py04_1333.
* Glyoxylate + L-Glutamate <=> 2-Oxoglutarate + Glycine. Glycine + 2-Oxoglutarate <=> Glyoxylate + L-Glutamate (R00372, EC 2.6.1.-). Catalysed by 2-aminoadipate transaminase: Py04_0274, Py04_1642; glyoxylate aminotransferase: Py04_1260.
* Glycine <=> L-Serine. 5,10-Methylenetetrahydrofolate + Glycine + H2O <=> Tetrahydrofolate + L-Serine (R00945, EC 2.1.2.1). Catalysed by glycine hydroxymethyltransferase: Py04_1543.
* Hydroxypyruvate <=> D-Glycerate. D-Glycerate + NAD+ <=> Hydroxypyruvate + NADH + H+ (R01388, EC 1.1.1.26). Catalysed by glyoxylate reductase: Py04_0564, Py04_0612.
* Glycine <=> Ammonia. Glycine + Tetrahydrofolate + NAD+ <=> 5,10-Methylenetetrahydrofolate + Ammonia + CO2 + NADH + H+ (R01221, EC 1.4.1.27). Catalysed by glycine cleavage system P protein (glycine dehydrogenase) subunit 1: Py04_0052; glycine cleavage system P protein (glycine dehydrogenase) subunit 2: Py04_0051; glycine cleavage system T protein (aminomethyltransferase): Py04_0944; glycine cleavage system H protein: Py04_1265.
* FMN <=> FAD. ATP + FMN <=> Diphosphate + FAD (R00161, EC 2.7.7.2). Catalysed by FAD synthetase: Py04_0732.
* 4-Hydroxy-3-polyprenylbenzoate <=> 2-Polyprenylphenol. 2-Polyprenylphenol + CO2 <=> 4-Hydroxy-3-polyprenylbenzoate (R04985, EC 4.1.1.98). Catalysed by flavin prenyltransferase: Py04_1048.
* D-Fructose 6-phosphate <=> D-Mannose 6-phosphate. D-Mannose 6-phosphate <=> D-Fructose 6-phosphate (R00772, EC 5.3.1.8). Catalysed by mannose-1-phosphate guanylyltransferase / mannose-6-phosphate isomerase: Py04_0857.
* D-Mannose 6-phosphate <=> D-Mannose 1-phosphate (R01818, EC 5.4.2.8). Catalysed by phosphomannomutase / phosphoglucomutase: Py04_0858.
* D-Mannose 1-phosphate <=> GDP-mannose. GTP + D-Mannose 1-phosphate <=> Diphosphate + GDP-mannose (R00885, EC 2.7.7.13). Catalysed by mannose-1-phosphate guanylyltransferase: Py04_0870, Py04_1589; mannose-1-phosphate guanylyltransferase / mannose-6-phosphate isomerase: Py04_0857.
* Indoleglycerol phosphate <=> Indole. Indoleglycerol phosphate <=> Indole + D-Glyceraldehyde 3-phosphate (R02340, EC 4.2.1.20). Catalysed by tryptophan synthase alpha chain: Py04_1610; tryptophan synthase beta chain: Py04_1609; tryptophan synthase beta chain: Py04_1470.
* L-Methionine <=> S-Adenosyl-L-methionine. Orthophosphate + Diphosphate + S-Adenosyl-L-methionine <=> ATP + L-Methionine + H2O (R00177, EC 2.5.1.6). Catalysed by S-adenosylmethionine synthetase: Py04_1751.
* Acetyl-CoA + Oxaloacetate <=> Citrate. Citrate + CoA <=> Acetyl-CoA + H2O + Oxaloacetate (R00351, EC 2.3.3.1, 2.3.3.5). Catalysed by citrate synthase: Py04_0358.
* Citrate <=> cis-Aconitate. Citrate <=> cis-Aconitate + H2O (R01325, EC 4.2.1.3). Catalysed by aconitate hydratase: Py04_0356.
* cis-Aconitate <=> Isocitrate. Isocitrate <=> cis-Aconitate + H2O (R01900, EC 4.2.1.3). Catalysed by aconitate hydratase: Py04_0356.
* ADP-glucose <=> Amylose. ADP-glucose + Amylose <=> ADP + Amylose (R02421, EC 2.4.1.242). Catalysed by glycogen synthase: Py04_0144.
* Amylose <=> Starch (R02110, EC 2.4.1.18). Catalysed by 1,4-alpha-glucan branching enzyme: Py04_1358.
* 3-Methyl-2-oxobutanoic acid <=> 2-Dehydropantoate. 5,10-Methylenetetrahydrofolate + 3-Methyl-2-oxobutanoic acid + H2O <=> Tetrahydrofolate + 2-Dehydropantoate (R01226, EC 2.1.2.11). Catalysed by 3-methyl-2-oxobutanoate hydroxymethyltransferase: Py04_0962.
* 2-Dehydropantoate <=> (R)-Pantoate. (R)-Pantoate + NADP+ <=> 2-Dehydropantoate + NADPH + H+ (R02472, EC 1.1.1.169). Catalysed by 2-dehydropantoate 2-reductase: Py04_1355.
* L-Aspartate <=> beta-Alanine. L-Aspartate <=> beta-Alanine + CO2 (R00489, EC 4.1.1.11). Catalysed by tyrosine decarboxylase / aspartate 1-decarboxylase: Py04_1152.
* Prephenate <=> Phenylpyruvate. Prephenate <=> Phenylpyruvate + H2O + CO2 (R01373, EC 4.2.1.51). Catalysed by prephenate dehydratase: Py04_0178.
* Phenylpyruvate <=> L-Phenylalanine. L-Phenylalanine + 2-Oxoglutarate <=> Phenylpyruvate + L-Glutamate (R00694, EC 2.6.1.1, 2.6.1.9). Catalysed by aspartate aminotransferase: Py04_0704, Py04_1613; histidinol-phosphate aminotransferase: Py04_0445, Py04_1649.
* 12,18-Didecarboxysiroheme <=> Fe-coproporphyrin III (R12001). Catalysed by Fe-coproporphyrin III synthase: Py04_1045.
* L-Arogenate <=> L-Phenylalanine. L-Arogenate <=> L-Phenylalanine + H2O + CO2 (R00691, EC 4.2.1.51). Catalysed by prephenate dehydratase: Py04_0178.
* Malonyl-CoA <=> Dodecanoyl-[acyl-carrier protein]. Malonyl-CoA + Acetyl-CoA <=> Dodecanoyl-[acyl-carrier protein] (R11671). Catalysed by 3-oxoacyl-[acyl-carrier protein] reductase: Py04_0301.
* L-Aspartate <=> Oxaloacetate. L-Aspartate + 2-Oxoglutarate <=> Oxaloacetate + L-Glutamate (R00355, EC 2.6.1.1). Catalysed by aspartate aminotransferase: Py04_0704, Py04_1613.

Name of this pathway: Biosynthesis of secondary metabolites - Pyrococcus sp. ST04
KEGG pathway pys01110
Class: Pathway map
